One subsystem of AGORA2 Staphylococcus aureus M0391, a genome-scale metabolic model of Staphylococcus aureus M0391, version 2.01: 189 reactions and 145 genes (part 1 of 2).

1. 2-Oxobutanoate transport via proton symport, reversible
   2-Oxobutanoate [extracellular space] + proton [extracellular space] ⇌ 2-Oxobutanoate [cytosol] + proton [cytosol]

2. Acetaldehyde Reversible Transport
   Acetaldehyde [extracellular space] ⇌ Acetaldehyde [cytosol]
   MetaNetX MNXR95212

3. N-Acetyl-D-glucosamine transport via PEP:Pyr PTS, EC 2.7.1.69
   N-acetyl-D-glucosamine [extracellular space] + Phosphoenolpyruvate [cytosol] → N-acetyl-D-glucosamine 6-phosphate(2-) [cytosol] + Pyruvate [cytosol]
   Genes: unknown gene and (SYW_RS15320 or SYW_RS08060) and (SYW_RS15320 or SYW_RS08060) and SYW_RS12115
   MetaNetX MNXR81468

4. N-acetylneuraminic acid uptake via ABC transporter
   N-acetylneuraminate [extracellular space] + ATP [cytosol] + Water [cytosol] → N-acetylneuraminate [cytosol] + ADP [cytosol] + proton [cytosol] + hydrogenphosphate [cytosol]

5. R acetoin diffusion
   (R)-Acetoin [extracellular space] ⇌ (R)-Acetoin [cytosol]

6. acetate transporter
   Acetate [extracellular space] ⇌ Acetate [cytosol]

7. Adenosine Transport Cnt3
   Adenosine [extracellular space] + proton [extracellular space] ⇌ Adenosine [cytosol] + proton [cytosol]
   Genes: SYW_RS09260
   MetaNetX MNXR491

8. 2-oxoglutarate reversible transport via symport
   2-Oxoglutarate [extracellular space] + proton [extracellular space] ⇌ 2-Oxoglutarate [cytosol] + proton [cytosol]
   Genes: SYW_RS06715
   MetaNetX MNXR599

9. L-alanyl-L-aspartate transport via ABC system
   L-alanyl-L-aspartate [extracellular space] + ATP [cytosol] + Water [cytosol] → ADP [cytosol] + L-alanyl-L-aspartate [cytosol] + proton [cytosol] + hydrogenphosphate [cytosol]
   Genes: (SYW_RS11340 or SYW_RS11360) or (SYW_RS11330 or SYW_RS11370) or (SYW_RS11355 or SYW_RS11335) or SYW_RS05605 or (SYW_RS11350 or SYW_RS07920 or SYW_RS11345)
   MetaNetX MNXR66728

10. L-alanyl-L-glutamine transport via ABC system
   L-alanyl-L-glutamine [extracellular space] + ATP [cytosol] + Water [cytosol] → ADP [cytosol] + L-alanyl-L-glutamine [cytosol] + proton [cytosol] + hydrogenphosphate [cytosol]
   Genes: (SYW_RS11360 or SYW_RS11340) or (SYW_RS11370 or SYW_RS11330) or (SYW_RS11355 or SYW_RS11335) or SYW_RS05605 or (SYW_RS11345 or SYW_RS07920 or SYW_RS11350)
   MetaNetX MNXR66733

11. L-alanyl-L-glutamate transport via ABC system
   L-alanyl-L-glutamate [extracellular space] + ATP [cytosol] + Water [cytosol] → ADP [cytosol] + L-alanyl-L-glutamate [cytosol] + proton [cytosol] + hydrogenphosphate [cytosol]
   Genes: (SYW_RS11360 or SYW_RS11340) or (SYW_RS11370 or SYW_RS11330) or (SYW_RS11335 or SYW_RS11355) or SYW_RS05605 or (SYW_RS11345 or SYW_RS11350 or SYW_RS07920)
   MetaNetX MNXR27782

12. L-alanylglycine transport via ABC system
   L-alanylglycine [extracellular space] + ATP [cytosol] + Water [cytosol] → ADP [cytosol] + L-alanylglycine [cytosol] + proton [cytosol] + hydrogenphosphate [cytosol]
   Genes: (SYW_RS11340 or SYW_RS11360) or (SYW_RS11330 or SYW_RS11370) or (SYW_RS11335 or SYW_RS11355) or SYW_RS05605 or (SYW_RS11345 or SYW_RS07920 or SYW_RS11350)
   MetaNetX MNXR66734

13. L-alanyl-L-histidine transport via ABC system
   L-alanyl-L-histidine [extracellular space] + ATP [cytosol] + Water [cytosol] → ADP [cytosol] + L-alanyl-L-histidine [cytosol] + proton [cytosol] + hydrogenphosphate [cytosol]
   Genes: (SYW_RS11360 or SYW_RS11340) or (SYW_RS11330 or SYW_RS11370) or (SYW_RS11355 or SYW_RS11335) or SYW_RS05605 or (SYW_RS07920 or SYW_RS11350 or SYW_RS11345)
   MetaNetX MNXR66735

14. L-alanyl-L-leucine transport via ABC system
   L-alanyl-L-leucine [extracellular space] + ATP [cytosol] + Water [cytosol] → ADP [cytosol] + L-alanyl-L-leucine [cytosol] + proton [cytosol] + hydrogenphosphate [cytosol]
   Genes: (SYW_RS11340 or SYW_RS11360) or (SYW_RS11370 or SYW_RS11330) or (SYW_RS11335 or SYW_RS11355) or SYW_RS05605 or (SYW_RS07920 or SYW_RS11350 or SYW_RS11345)
   MetaNetX MNXR66736

15. Transport of Alanine via Pat4
   L-alanine [extracellular space] ⇌ L-alanine [cytosol]
   Genes: 1157027.3.274.peg or 1157027.3.2229.peg

16. L-alanyl-L-threonine transport via ABC system
   L-alanyl-L-threonine [extracellular space] + ATP [cytosol] + Water [cytosol] → ADP [cytosol] + L-alanyl-L-threonine [cytosol] + proton [cytosol] + hydrogenphosphate [cytosol]
   Genes: (SYW_RS11360 or SYW_RS11340) or (SYW_RS11370 or SYW_RS11330) or (SYW_RS11355 or SYW_RS11335) or SYW_RS05605 or (SYW_RS11350 or SYW_RS07920 or SYW_RS11345)
   MetaNetX MNXR79909

17. L-alanine transport in via proton symport
   L-alanine [extracellular space] + proton [extracellular space] → L-alanine [cytosol] + proton [cytosol]
   Genes: SYW_RS13540

18. Alanine-Sodium Symporter
   L-alanine [extracellular space] + Sodium [extracellular space] → L-alanine [cytosol] + Sodium [cytosol]
   Genes: SYW_RS11455
   MetaNetX MNXR95692

19. arbutin transport via PEP:Pyr PTS
   Arbutin [extracellular space] + Phosphoenolpyruvate [cytosol] → Arbutin 6-phosphate [cytosol] + Pyruvate [cytosol]
   Genes: unknown genes and SYW_RS12115 and unknown genes
   MetaNetX MNXR27756

20. L-arabinose transport via ABC system, EC 3.6.3.17
   L-arabinose [extracellular space] + ATP [cytosol] + Water [cytosol] → ADP [cytosol] + L-arabinose [cytosol] + proton [cytosol] + hydrogenphosphate [cytosol]
   Genes: SYW_RS07805
   MetaNetX MNXR774

21. L-arginine transport via ABC system, EC 3.6.3.21
   L-arginine [extracellular space] + ATP [cytosol] + Water [cytosol] → ADP [cytosol] + L-arginine [cytosol] + proton [cytosol] + hydrogenphosphate [cytosol]
   Genes: 1157027.3.2386_30.peg
   MetaNetX MNXR785

22. Y+Lat2 Utilized Transport
   L-arginine [extracellular space] + Ornithine [cytosol] ⇌ L-arginine [cytosol] + Ornithine [extracellular space]
   Genes: 1157027.3.1699.peg or 1157027.3.463.peg or 1157027.3.608.peg
   MetaNetX MNXR30738

23. arsenobetaine transport in via ABC system
   Arsenobetaine [extracellular space] + ATP [cytosol] + Water [cytosol] → ADP [cytosol] + Arsenobetaine [cytosol] + proton [cytosol] + hydrogenphosphate [cytosol]
   Genes: unknown genes and SYW_RS10270
   MetaNetX MNXR79898

24. arsenobetaine transport in via proton symport
   Arsenobetaine [extracellular space] + proton [extracellular space] ⇌ Arsenobetaine [cytosol] + proton [cytosol]
   Genes: SYW_RS13500 or SYW_RS04245
   MetaNetX MNXR79899

25. arsenite transport via diffusion
   arsenite [extracellular space] ⇌ arsenite [cytosol]
   Genes: SYW_RS15540
   MetaNetX MNXR854

26. Arsenate transport via permease
   arsenate [extracellular space] ⇌ arsenate [cytosol]
   Genes: SYW_RS15540
   MetaNetX MNXR66725

27. L-aspartate reversible transport via proton symport
   L-aspartate [extracellular space] + proton [extracellular space] ⇌ L-aspartate [cytosol] + proton [cytosol]
   Genes: SYW_RS05195
   MetaNetX MNXR873

28. Biotin transport via ABC system
   ATP [cytosol] + Biotin [extracellular space] + Water [cytosol] → ADP [cytosol] + Biotin [cytosol] + proton [cytosol] + hydrogenphosphate [cytosol]
   MetaNetX MNXR27598

29. Benzamide transport via proton symport
   Benzamide [extracellular space] + proton [extracellular space] ⇌ Benzamide [cytosol] + proton [cytosol]

30. beta-glucuronidase reaction product export Benzoate
   benzoate [cytosol] → benzoate [extracellular space]

31. Calcium transport via proton antiport, irreversible
   calcium(2+) [extracellular space] + proton [cytosol] → calcium(2+) [cytosol] + proton [extracellular space]
   MetaNetX MNXR1036

32. cadmium transport out via ABC system, EC 3.6.3.3, 3.6.3.46
   ATP [cytosol] + Cadmium [cytosol] + Water [cytosol] → ADP [cytosol] + Cadmium [extracellular space] + proton [cytosol] + hydrogenphosphate [cytosol]
   Genes: SYW_RS06045
   MetaNetX MNXR19981

33. L-cysteinylglycine transport via ABC system
   ATP [cytosol] + L-cysteinylglycine [extracellular space] + Water [cytosol] → ADP [cytosol] + L-cysteinylglycine [cytosol] + proton [cytosol] + hydrogenphosphate [cytosol]
   Genes: (SYW_RS11360 or SYW_RS11340) or (SYW_RS11330 or SYW_RS11370) or (SYW_RS11335 or SYW_RS11355) or SYW_RS05605 or (SYW_RS11350 or SYW_RS07920 or SYW_RS11345)
   MetaNetX MNXR1130

34. choline transport via ABC system
   ATP [cytosol] + Choline [extracellular space] + Water [cytosol] → ADP [cytosol] + Choline [cytosol] + proton [cytosol] + hydrogenphosphate [cytosol]
   Genes: (SYW_RS05515 and SYW_RS05500 and SYW_RS05510 and SYW_RS05505) or SYW_RS10275
   MetaNetX MNXR1145

35. choline transport via proton symport, reversible
   Choline [extracellular space] + proton [extracellular space] ⇌ Choline [cytosol] + proton [cytosol]
   Genes: SYW_RS06325
   MetaNetX MNXR1146

36. Choline ABC transport
   ATP [cytosol] + Choline sulfate [extracellular space] + Water [cytosol] → ADP [cytosol] + Choline sulfate [cytosol] + proton [cytosol] + hydrogenphosphate [cytosol]
   Genes: SYW_RS05505 and SYW_RS05510 and SYW_RS05515 and SYW_RS05500
   MetaNetX MNXR1157

37. CO2 Transporter via Diffusion
   Carbon dioxide [extracellular space] ⇌ Carbon dioxide [cytosol]
   MetaNetX MNXR96810

38. cobalt transport in/out via permease (no H+)
   Co2+ [cytosol] ⇌ Co2+ [extracellular space]
   Genes: SYW_RS05015 or SYW_RS05165
   MetaNetX MNXR82021

39. L-carnitine transport via ABC system
   ATP [cytosol] + L-Carnitine [extracellular space] + Water [cytosol] → ADP [cytosol] + L-Carnitine [cytosol] + proton [cytosol] + hydrogenphosphate [cytosol]
   Genes: SYW_RS05500 and SYW_RS05515 and SYW_RS05510 and SYW_RS05505
   MetaNetX MNXR93923

40. Crotono-betaine ABC transport
   ATP [cytosol] + crotonobetaine [extracellular space] + Water [cytosol] → ADP [cytosol] + crotonobetaine [cytosol] + proton [cytosol] + hydrogenphosphate [cytosol]
   Genes: unknown genes and SYW_RS10270
   MetaNetX MNXR1315

41. L-cysteine transport via ABC system, EC 3.6.3.21
   ATP [cytosol] + L-cysteine [extracellular space] + Water [cytosol] → ADP [cytosol] + L-cysteine [cytosol] + proton [cytosol] + hydrogenphosphate [cytosol]
   Genes: SYW_RS05345
   MetaNetX MNXR1366

42. cytidine transport in via proton symport
   Cytidine [extracellular space] + proton [extracellular space] → Cytidine [cytosol] + proton [cytosol]
   Genes: SYW_RS09260
   MetaNetX MNXR97044

43. Cytidine Transport in via Sodium Symport
   Cytidine [extracellular space] + Sodium [extracellular space] → Cytidine [cytosol] + Sodium [cytosol]
   Genes: SYW_RS08290
   MetaNetX MNXR97045

44. diacetyl transport out via proton antiport
   Diacetyl [cytosol] + proton [extracellular space] → Diacetyl [extracellular space] + proton [cytosol]

45. deoxyadenosine transport in via proton symport reversible
   2-deoxyadenosine [extracellular space] + proton [extracellular space] ⇌ 2-deoxyadenosine [cytosol] + proton [cytosol]
   Genes: unknown gene and SYW_RS09260
   MetaNetX MNXR1406

46. D-Alanine Transport via Proton Symport
   D-alanine [extracellular space] + proton [extracellular space] ⇌ D-alanine [cytosol] + proton [cytosol]
   Genes: (SYW_RS15175 or SYW_RS05465) or SYW_RS13540 or (unknown gene and (SYW_RS05465 or SYW_RS15175))
   MetaNetX MNXR97135

47. deoxycytidine transport in via proton symport reversible
   Deoxycytidine [extracellular space] + proton [extracellular space] ⇌ Deoxycytidine [cytosol] + proton [cytosol]
   Genes: SYW_RS09260
   MetaNetX MNXR1480

48. Gemcitabine (2,2-difluorodeoxycytidine) Purine nucleoside ABC transporter
   ATP [cytosol] + Gemcitabine [extracellular space] + Water [cytosol] → ADP [cytosol] + Gemcitabine [cytosol] + proton [cytosol] + hydrogenphosphate [cytosol]

49. 2,2-Difluorodeoxyuridine export
   2,2-Difluorodeoxyuridine [cytosol] → 2,2-Difluorodeoxyuridine [extracellular space]

50. deoxyguanosine transport in via proton symport
   Deoxyguanosine [extracellular space] + proton [extracellular space] → Deoxyguanosine [cytosol] + proton [cytosol]
   Genes: SYW_RS09260
   MetaNetX MNXR1529

51. deoxyinosine transport in via proton symport
   Deoxyinosine [extracellular space] + proton [extracellular space] → Deoxyinosine [cytosol] + proton [cytosol]
   Genes: SYW_RS09260
   MetaNetX MNXR1603

52. Deoxyribose transport via ABC system
   ATP [cytosol] + 2-deoxy-D-ribose [extracellular space] + Water [cytosol] → ADP [cytosol] + 2-deoxy-D-ribose [cytosol] + proton [cytosol] + hydrogenphosphate [cytosol]
   Genes: SYW_RS08080 and unknown genes
   MetaNetX MNXR53371

53. d_Serine transport via proton symport
   proton [extracellular space] + D-serine [extracellular space] ⇌ proton [cytosol] + D-serine [cytosol]
   Genes: SYW_RS05465 or SYW_RS15175
   MetaNetX MNXR1803

54. deoxyuridine transport in via proton symport
   Deoxyuridine [extracellular space] + proton [extracellular space] → Deoxyuridine [cytosol] + proton [cytosol]
   Genes: SYW_RS09260
   MetaNetX MNXR1815

55. D-Lactate Transport via Proton Symport
   proton [extracellular space] + D-lactate [extracellular space] ⇌ proton [cytosol] + D-lactate [cytosol]
   MetaNetX MNXR97838

56. ethanol reversible transport via proton symport
   Ethanol [extracellular space] + proton [extracellular space] ⇌ Ethanol [cytosol] + proton [cytosol]

57. Fucose 1-phosphate transport via phosphate antiport
   L-Fucose 1-phosphate [extracellular space] + 2 hydrogenphosphate [cytosol] ⇌ L-Fucose 1-phosphate [cytosol] + 2 hydrogenphosphate [extracellular space]
   Genes: SYW_RS07845
   MetaNetX MNXR2335

58. iron (II) transport via ABC system
   ATP [cytosol] + Fe2+ [extracellular space] + Water [cytosol] → ADP [cytosol] + Fe2+ [cytosol] + proton [cytosol] + hydrogenphosphate [cytosol]
   Genes: SYW_RS06170 or SYW_RS06010
   MetaNetX MNXR2211

59. iron (III) transport via ABC system, EC 3.6.3.30
   ATP [cytosol] + Fe3+ [extracellular space] + Water [cytosol] → ADP [cytosol] + Fe3+ [cytosol] + proton [cytosol] + hydrogenphosphate [cytosol]
   MetaNetX MNXR2227

60. iron III transport
   Fe3+ [extracellular space] → Fe3+ [cytosol]
   Genes: SYW_RS08440 and SYW_RS08435
   MetaNetX MNXR2228

61. Ferrichrome transport via ABC module
   ATP [cytosol] + Ferrichrome [extracellular space] + Water [cytosol] → ADP [cytosol] + Ferrichrome [cytosol] + proton [cytosol] + hydrogenphosphate [cytosol]
   Genes: ((SYW_RS10325 or SYW_RS10330) and SYW_RS10335 and SYW_RS10340) or (unknown gene and SYW_RS09880 and unknown genes or (SYW_RS04200 and SYW_RS04195) or (SYW_RS04205 or SYW_RS11890 or SYW_RS07320)
   MetaNetX MNXR2233

62. iron (III) dicitrate transport via ABC system
   ATP [cytosol] + 2 Citrate [extracellular space] + Fe3+ [extracellular space] + Water [cytosol] → ADP [cytosol] + 2 Citrate [cytosol] + Fe3+ [cytosol] + proton [cytosol] + hydrogenphosphate [cytosol]
   Genes: SYW_RS09700
   MetaNetX MNXR2236

63. formate transport in via proton symport
   Formate [extracellular space] + proton [extracellular space] ⇌ Formate [cytosol] + proton [cytosol]
   Genes: SYW_RS08250 or SYW_RS05290
   MetaNetX MNXR2278

64. D-fructose transport via PEP:Pyr PTS
   D-Fructose [extracellular space] + Phosphoenolpyruvate [cytosol] → D-Fructose 1-phosphate [cytosol] + Pyruvate [cytosol]
   Genes: SYW_RS10165 and SYW_RS10165 and SYW_RS12115 and SYW_RS10165 and unknown gene
   MetaNetX MNXR82881

65. Glucose-6-phosphate transport via phosphate antiport
   D-Glucose 6-phosphate [extracellular space] + 2 hydrogenphosphate [cytosol] → D-Glucose 6-phosphate [cytosol] + 2 hydrogenphosphate [extracellular space]
   Genes: SYW_RS07845
   MetaNetX MNXR69086

66. Galactitol transport via PEP:Pyr PTS
   galactitol [extracellular space] + Phosphoenolpyruvate [cytosol] → Galactitol 1-phosphate [cytosol] + Pyruvate [cytosol]
   Genes: SYW_RS07970 and SYW_RS12115 and SYW_RS07965 and SYW_RS07960 and unknown gene
   MetaNetX MNXR2532

67. D-galactose transport via ABC system, EC 3.6.3.17
   ATP [cytosol] + D-Galactose [extracellular space] + Water [cytosol] → ADP [cytosol] + D-Galactose [cytosol] + proton [cytosol] + hydrogenphosphate [cytosol]
   MetaNetX MNXR50923

68. D-glucosamine transport via PEP:Pyr PTS
   D-Glucosamine [extracellular space] + Phosphoenolpyruvate [cytosol] → D-Glucosamine 6-phosphate [cytosol] + Pyruvate [cytosol]
   Genes: unknown gene and SYW_RS12115
   MetaNetX MNXR2545

69. gbbtn[c] ABC transport
   ATP [cytosol] + gamma-butyrobetaine [extracellular space] + Water [cytosol] → ADP [cytosol] + gamma-butyrobetaine [cytosol] + proton [cytosol] + hydrogenphosphate [cytosol]
   Genes: unknown gene and SYW_RS10270 and unknown gene
   MetaNetX MNXR93926

70. D-gluconate transport via proton symport, reversible
   D-gluconate [extracellular space] + proton [extracellular space] ⇌ D-gluconate [cytosol] + proton [cytosol]
   Genes: SYW_RS05785
   MetaNetX MNXR2667

71. D-glucose transport via ABC system, EC 3.6.3.17
   ATP [cytosol] + D-glucose [extracellular space] + Water [cytosol] → ADP [cytosol] + D-glucose [cytosol] + proton [cytosol] + hydrogenphosphate [cytosol]
   Genes: SYW_RS07805
   MetaNetX MNXR93922

72. D-glucose transport via PEP:Pyr PTS
   D-glucose [extracellular space] + Phosphoenolpyruvate [cytosol] → D-Glucose 6-phosphate [cytosol] + Pyruvate [cytosol]
   Genes: ((SYW_RS05950 or SYW_RS07685) and (SYW_RS05950 or SYW_RS07685) and (SYW_RS05950 or SYW_RS07685 or SYW_RS13860)) or ((SYW_RS13860 or SYW_RS05950 or SYW_RS07685) and SYW_RS12115 and (SYW_RS07685 or SYW_RS05950) and (SYW_RS07685 or SYW_RS05950) and unknown gene) or (SYW_RS07945 and SYW_RS07945)
   MetaNetX MNXR93928

73. L-glutamine transport via ABC system, EC 3.6.3.21
   ATP [cytosol] + L-glutamine [extracellular space] + Water [cytosol] → ADP [cytosol] + L-glutamine [cytosol] + proton [cytosol] + hydrogenphosphate [cytosol]
   Genes: 1157027.3.2385_24.peg
   MetaNetX MNXR2704

74. L-glutamate transport via ABC system, EC 3.6.3.21
   ATP [cytosol] + L-glutamate [extracellular space] + Water [cytosol] → ADP [cytosol] + L-glutamate [cytosol] + proton [cytosol] + hydrogenphosphate [cytosol]
   Genes: SYW_RS15990
   MetaNetX MNXR39726

75. L-glutamate transport via proton symport, reversible
   L-glutamate [extracellular space] + proton [extracellular space] ⇌ L-glutamate [cytosol] + proton [cytosol]
   Genes: SYW_RS05195
   MetaNetX MNXR31615

76. Glycyl-L-asparagine transport via ABC system
   ATP [cytosol] + Glycyl-L-asparagine [extracellular space] + Water [cytosol] → ADP [cytosol] + Glycyl-L-asparagine [cytosol] + proton [cytosol] + hydrogenphosphate [cytosol]
   Genes: (SYW_RS11360 or SYW_RS11340) or (SYW_RS11370 or SYW_RS11330) or (SYW_RS11335 or SYW_RS11355) or SYW_RS05605 or (SYW_RS07920 or SYW_RS11350 or SYW_RS11345)
   MetaNetX MNXR66738

77. Glycyl-L-aspartate transport via ABC system
   ATP [cytosol] + Glycyl-L-aspartate [extracellular space] + Water [cytosol] → ADP [cytosol] + Glycyl-L-aspartate [cytosol] + proton [cytosol] + hydrogenphosphate [cytosol]
   Genes: (SYW_RS11340 or SYW_RS11360) or (SYW_RS11370 or SYW_RS11330) or (SYW_RS11335 or SYW_RS11355) or SYW_RS05605 or (SYW_RS11350 or SYW_RS07920 or SYW_RS11345)
   MetaNetX MNXR66732

78. Glycine betaine transport via ABC system
   ATP [cytosol] + glycine betaine [extracellular space] + Water [cytosol] → ADP [cytosol] + glycine betaine [cytosol] + proton [cytosol] + hydrogenphosphate [cytosol]
   Genes: (SYW_RS10270 and unknown genes or SYW_RS10270
   MetaNetX MNXR2744

79. Glycine betaine transport via proton symport, reversible
   glycine betaine [extracellular space] + proton [extracellular space] ⇌ glycine betaine [cytosol] + proton [cytosol]
   Genes: SYW_RS04245 or SYW_RS13500
   MetaNetX MNXR2745

80. glycerol-3-phosphate transport in via proton symport irreversible
   Glycerol 3-phosphate [extracellular space] + proton [extracellular space] → Glycerol 3-phosphate [cytosol] + proton [cytosol]
   Genes: SYW_RS08405

81. Gly-Cys ABC transporter
   ATP [cytosol] + Gly-Cys [extracellular space] + Water [cytosol] → ADP [cytosol] + Gly-Cys [cytosol] + proton [cytosol] + hydrogenphosphate [cytosol]
   Genes: (SYW_RS11340 or SYW_RS11360) or (SYW_RS11330 or SYW_RS11370) or (SYW_RS11335 or SYW_RS11355) or SYW_RS05605 or (SYW_RS11350 or SYW_RS07920 or SYW_RS11345)
   MetaNetX MNXR29608

82. Glycerol Transport via Channel
   Glycerol [cytosol] ⇌ Glycerol [extracellular space]
   Genes: SYW_RS13240
   MetaNetX MNXR100343

83. Glycyl-L-glutamine transport via ABC system
   ATP [cytosol] + Glycyl-L-glutamine [extracellular space] + Water [cytosol] → ADP [cytosol] + Glycyl-L-glutamine [cytosol] + proton [cytosol] + hydrogenphosphate [cytosol]
   Genes: (SYW_RS11340 or SYW_RS11360) or (SYW_RS11330 or SYW_RS11370) or (SYW_RS11355 or SYW_RS11335) or SYW_RS05605 or (SYW_RS11345 or SYW_RS07920 or SYW_RS11350)
   MetaNetX MNXR66739

84. Glycyl-L-glutamate transport via ABC system
   ATP [cytosol] + Glycyl-L-glutamate [extracellular space] + Water [cytosol] → ADP [cytosol] + Glycyl-L-glutamate [cytosol] + proton [cytosol] + hydrogenphosphate [cytosol]
   Genes: (SYW_RS11360 or SYW_RS11340) or (SYW_RS11330 or SYW_RS11370) or (SYW_RS11355 or SYW_RS11335) or SYW_RS05605 or (SYW_RS11345 or SYW_RS11350 or SYW_RS07920)
   MetaNetX MNXR66729

85. Transport of Glycylleucine by the Apical Pept1 Amino Acid Transporters
   Glycylleucine [extracellular space] + proton [extracellular space] → Glycylleucine [cytosol] + proton [cytosol]
   Genes: (SYW_RS11340 or SYW_RS11360) or (SYW_RS11330 or SYW_RS11370) or (SYW_RS11335 or SYW_RS11355) or SYW_RS05605 or (SYW_RS11350 or SYW_RS07920 or SYW_RS11345)
   MetaNetX MNXR100350

86. Glycyl-L-methionine transport via ABC system
   ATP [cytosol] + Glycyl-L-methionine [extracellular space] + Water [cytosol] → ADP [cytosol] + Glycyl-L-methionine [cytosol] + proton [cytosol] + hydrogenphosphate [cytosol]
   Genes: (SYW_RS11340 or SYW_RS11360) or (SYW_RS11330 or SYW_RS11370) or (SYW_RS11355 or SYW_RS11335) or SYW_RS05605 or (SYW_RS07920 or SYW_RS11350 or SYW_RS11345)
   MetaNetX MNXR66730

87. Glycyl-L-phenylalanine transport via ABC system
   ATP [cytosol] + Glycylphenylalanine [extracellular space] + Water [cytosol] → ADP [cytosol] + Glycylphenylalanine [cytosol] + proton [cytosol] + hydrogenphosphate [cytosol]
   Genes: (SYW_RS11360 or SYW_RS11340) or (SYW_RS11330 or SYW_RS11370) or (SYW_RS11355 or SYW_RS11335) or SYW_RS05605 or (SYW_RS11345 or SYW_RS07920 or SYW_RS11350)
   MetaNetX MNXR29610

Subsystem: Transport, extracellular